Pathway: Phosphotransferase system (PTS) - Nitratidesulfovibrio vulgaris DP4
KEGG pathway dvl02060
Organism: Nitratidesulfovibrio vulgaris DP4 (Prokaryotes > Bacteria > Thermodesulfobacteriota > Nitratidesulfovibrio)
Derived from the reference map by orthology, which does not show that the pathway is active here.
Class: Environmental Information Processing > Membrane transport

## Interactions and regulation (reference wiring, genes placed by orthology)
  Dvul_2152 [ptsI] activates Dvul_2151 [ptsH] by phosphorylation.
  Dvul_2151 [ptsH] activates the complex of Dvul_2150 [manZ] + Dvul_1499 [manY] + Dvul_1501 [manXa] and Dvul_1500 [agaB] by phosphorylation.
  The complex of Dvul_2150 [manZ] + Dvul_1499 [manY] + Dvul_1501 [manXa] is linked to D-Mannose 6-phosphate (relation type not given).
  Dvul_1500 [agaB] is linked to D-Galactosamine 6-phosphate (relation type not given).
  Dvul_2152 [ptsI] activates Dvul_2007 [fruB]/Dvul_2151 [ptsH] by phosphorylation.
  D-Mannose is linked to the complex of Dvul_2150 [manZ] + Dvul_1499 [manY] + Dvul_1501 [manXa] (relation type not given).
  D-Galactosamine is linked to Dvul_1500 [agaB] (relation type not given).
  Nitrogen is linked to Dvul_1503 [ptsN] (relation type not given).

## Genes
  Dvul_2152: phosphoenolpyruvate--protein phosphotransferase [K08483; EC 2.7.3.9]
  Dvul_2151: Phosphotransferase system, phosphocarrier protein HPr [K02784]
  Dvul_1501: PTS system fructose subfamily IIA component [K02793; EC 2.7.1.191]
  Dvul_1499: conserved hypothetical protein [K02795]
  Dvul_2150: PTS system IID component, Man family [K02796]
  Dvul_1500: PTS system sorbose subfamily IIB component [K10984; EC 2.7.1.-]
  Dvul_2007: Phosphocarrier protein HPr / dihydroxyacetone kinase DhaM subunit [K23993; EC 2.7.3.9, 2.7.1.202]
  Dvul_1503: PTS IIA-like nitrogen-regulatory protein PtsN [K02806; EC 2.7.1.-]
